Chondroitin / heparan sulfate biosynthesis in Homo sapiens
Subsystem of ecModel (SysBioChalmers/EnzymeConstrained_humanModels), a genome-scale metabolic model of Homo sapiens. It holds 120 reactions and 31 genes.

- L-serine + UDP-xylose → pmet_HMR_7200 in the endoplasmic reticulum. (arm), encoded by XYLT2 or XYLT1.
- pmet_HMR_7200 [endoplasmic reticulum] + 0.0076523 prot_Q9H1B5 [extracellular] → H+ [endoplasmic reticulum] + UDP [endoplasmic reticulum] + Xyl-L-Ser [endoplasmic reticulum]. (No1), encoded by XYLT2.
- pmet_HMR_7200 [endoplasmic reticulum] + 0.0076523 prot_Q86Y38 [extracellular] → H+ [endoplasmic reticulum] + UDP [endoplasmic reticulum] + Xyl-L-Ser [endoplasmic reticulum]. (No2), encoded by XYLT1.
- UDP-galactose [Golgi apparatus] + Xyl-L-Ser [Golgi apparatus] + 5.4616e-08 prot_Q9UBV7 [extracellular] → Gal-Xyl-L-Ser [Golgi apparatus] + H+ [Golgi apparatus] + UDP [Golgi apparatus]. (No1), encoded by B4GALT7.
- Gal-Xyl-L-Ser [Golgi apparatus] + UDP-galactose [Golgi apparatus] + 5.4616e-08 prot_Q96L58 [extracellular] → Gal2-Xyl-L-Ser [Golgi apparatus] + H+ [Golgi apparatus] + UDP [Golgi apparatus]. (No1), encoded by B3GALT6.
- Gal2-Xyl-L-Ser [Golgi apparatus] + UDP-glucuronate [Golgi apparatus] + 0.00013072 prot_O94766 [extracellular] → 3-beta-D-glucuronosyl-3-beta-D-galactosyl-4-beta-D-galactosyl-O-beta-D-xylosylprotein [Golgi apparatus] + H+ [Golgi apparatus] + UDP [Golgi apparatus]. (No1), encoded by B3GAT3.
- 3-beta-D-glucuronosyl-3-beta-D-galactosyl-4-beta-D-galactosyl-O-beta-D-xylosylprotein + UDP-N-acetyl-D-galactosamine → pmet_HMR_7206 in the Golgi apparatus. (arm), encoded by CSGALNACT1 or CSGALNACT2.
- pmet_HMR_7206 [Golgi apparatus] + 8.0051e-05 prot_Q8TDX6 [extracellular] → chondroitin sulfate precursor (GalNAc-GlcA-(Gal)2-Xyl-L-Ser (protein)) [Golgi apparatus] + H+ [Golgi apparatus] + UDP [Golgi apparatus]. (No1), encoded by CSGALNACT1.
- chondroitin sulfate precursor (GalNAc-GlcA-(Gal)2-Xyl-L-Ser (protein)) + 2 PAPS → pmet_HMR_7491 in the Golgi apparatus. (arm), encoded by CHST12 or CHST14.
- pmet_HMR_7491 [Golgi apparatus] + 55.5556 prot_Q9NRB3 [extracellular] → chondroitin sulfate A (GalNAc4S-GlcA), B (IdoA2S-GalNAc4S), and E (GalNAc4,6diS-GlcA), precursor 1 [Golgi apparatus] + 2 H+ [Golgi apparatus] + 2 PAP [Golgi apparatus]. (No1), encoded by CHST12.
- chondroitin sulfate A (GalNAc4S-GlcA), B (IdoA2S-GalNAc4S), and E (GalNAc4,6diS-GlcA), precursor 1 [Golgi apparatus] + 2 PAPS [Golgi apparatus] + 1.0769 prot_Q9NS84 [extracellular] → chondroitin sulfate E (GalNAc4,6diS-GlcA), precursor 2 [Golgi apparatus] + 2 H+ [Golgi apparatus] + 2 PAP [Golgi apparatus]. (No1), encoded by CHST7.
- chondroitin sulfate E (GalNAc4,6diS-GlcA), precursor 2 + UDP-glucuronate → pmet_HMR_7493 in the Golgi apparatus. (arm), encoded by CHPF2 or CHPF or CHSY1 or CHSY3.
- pmet_HMR_7493 [Golgi apparatus] + 5.0875e-08 prot_Q9P2E5 [extracellular] → chondroitin sulfate E (GalNAc4,6diS-GlcA), precursor 3 [Golgi apparatus] + H+ [Golgi apparatus] + UDP [Golgi apparatus]. (No1), encoded by CHPF2.
- chondroitin sulfate E (GalNAc4,6diS-GlcA), precursor 3 + UDP-N-acetylglucosamine → pmet_HMR_7494 in the Golgi apparatus. (arm), encoded by CHPF or CHSY1 or CSGALNACT1 or CSGALNACT2 or CHSY3.
- 0.002451 prot_Q8IZ52 [extracellular] + pmet_HMR_7494 [Golgi apparatus] → chondroitin sulfate E (GalNAc4,6diS-GlcA), precursor 4 [Golgi apparatus] + H+ [Golgi apparatus] + UDP [Golgi apparatus]. (No1), encoded by CHPF.
- chondroitin sulfate E (GalNAc4,6diS-GlcA), precursor 4 + PAPS → pmet_HMR_7551 in the Golgi apparatus. (arm), encoded by CHST12 or CHST14.
- 55.5556 prot_Q9NRB3 [extracellular] + pmet_HMR_7551 [Golgi apparatus] → chondroitin sulfate E (GalNAc4,6diS-GlcA), precursor 5a [Golgi apparatus] + H+ [Golgi apparatus] + PAP [Golgi apparatus]. (No1), encoded by CHST12.
- chondroitin sulfate E (GalNAc4,6diS-GlcA), precursor 5a [Golgi apparatus] + PAPS [Golgi apparatus] + 1.0769 prot_Q9NS84 [extracellular] → chondroitin sulfate E (GalNAc4,6diS-GlcA) proteoglycan [Golgi apparatus] + H+ [Golgi apparatus] + PAP [Golgi apparatus]. (No1), encoded by CHST7.
- 0.00053419 prot_Q8NCH0 [extracellular] + pmet_HMR_7551 [Golgi apparatus] → chondroitin sulfate E (GalNAc4,6diS-GlcA), precursor 5a [Golgi apparatus] + H+ [Golgi apparatus] + PAP [Golgi apparatus]. (No2), encoded by CHST14.
- chondroitin sulfate E (GalNAc4,6diS-GlcA), precursor 4 + PAPS → pmet_HMR_7552 in the Golgi apparatus. (arm), encoded by CHST3 or CHST7 or CHST15.
- 1.0769 prot_Q7LGC8 [extracellular] + pmet_HMR_7552 [Golgi apparatus] → chondroitin sulfate E (GalNAc4,6diS-GlcA), precursor 5b [Golgi apparatus] + H+ [Golgi apparatus] + PAP [Golgi apparatus]. (No1), encoded by CHST3.
- 1.0769 prot_Q9NS84 [extracellular] + pmet_HMR_7552 [Golgi apparatus] → chondroitin sulfate E (GalNAc4,6diS-GlcA), precursor 5b [Golgi apparatus] + H+ [Golgi apparatus] + PAP [Golgi apparatus]. (No2), encoded by CHST7.
- 0.00053419 prot_Q7LFX5 [extracellular] + pmet_HMR_7552 [Golgi apparatus] → chondroitin sulfate E (GalNAc4,6diS-GlcA), precursor 5b [Golgi apparatus] + H+ [Golgi apparatus] + PAP [Golgi apparatus]. (No3), encoded by CHST15.
- 0.002451 prot_Q86X52 [extracellular] + pmet_HMR_7494 [Golgi apparatus] → chondroitin sulfate E (GalNAc4,6diS-GlcA), precursor 4 [Golgi apparatus] + H+ [Golgi apparatus] + UDP [Golgi apparatus]. (No2), encoded by CHSY1.
- 0.00029869 prot_Q8TDX6 [extracellular] + pmet_HMR_7494 [Golgi apparatus] → chondroitin sulfate E (GalNAc4,6diS-GlcA), precursor 4 [Golgi apparatus] + H+ [Golgi apparatus] + UDP [Golgi apparatus]. (No3), encoded by CSGALNACT1.
- 0.00029869 prot_Q8N6G5 [extracellular] + pmet_HMR_7494 [Golgi apparatus] → chondroitin sulfate E (GalNAc4,6diS-GlcA), precursor 4 [Golgi apparatus] + H+ [Golgi apparatus] + UDP [Golgi apparatus]. (No4), encoded by CSGALNACT2.
- 0.002451 prot_Q70JA7 [extracellular] + pmet_HMR_7494 [Golgi apparatus] → chondroitin sulfate E (GalNAc4,6diS-GlcA), precursor 4 [Golgi apparatus] + H+ [Golgi apparatus] + UDP [Golgi apparatus]. (No5), encoded by CHSY3.
- pmet_HMR_7493 [Golgi apparatus] + 0.002451 prot_Q8IZ52 [extracellular] → chondroitin sulfate E (GalNAc4,6diS-GlcA), precursor 3 [Golgi apparatus] + H+ [Golgi apparatus] + UDP [Golgi apparatus]. (No2), encoded by CHPF.
- pmet_HMR_7493 [Golgi apparatus] + 0.002451 prot_Q86X52 [extracellular] → chondroitin sulfate E (GalNAc4,6diS-GlcA), precursor 3 [Golgi apparatus] + H+ [Golgi apparatus] + UDP [Golgi apparatus]. (No3), encoded by CHSY1.
- pmet_HMR_7493 [Golgi apparatus] + 0.002451 prot_Q70JA7 [extracellular] → chondroitin sulfate E (GalNAc4,6diS-GlcA), precursor 3 [Golgi apparatus] + H+ [Golgi apparatus] + UDP [Golgi apparatus]. (No4), encoded by CHSY3.
- chondroitin sulfate A (GalNAc4S-GlcA), B (IdoA2S-GalNAc4S), and E (GalNAc4,6diS-GlcA), precursor 1 + UDP-glucuronate → pmet_HMR_7495 in the Golgi apparatus. (arm), encoded by CHPF2 or CHPF or CHSY1 or CHSY3.
- 5.0875e-08 prot_Q9P2E5 [extracellular] + pmet_HMR_7495 [Golgi apparatus] → chondroitin sulfate A (GalNAc4S-GlcA) and B (IdoA2S-GalNAc4S), precursor 2 [Golgi apparatus] + H+ [Golgi apparatus] + UDP [Golgi apparatus]. (No1), encoded by CHPF2.
- chondroitin sulfate A (GalNAc4S-GlcA) and B (IdoA2S-GalNAc4S), precursor 2 + UDP-N-acetylglucosamine → pmet_HMR_7496 in the Golgi apparatus. (arm), encoded by CHPF or CHSY1 or CSGALNACT1 or CSGALNACT2 or CHSY3.
- 0.002451 prot_Q8IZ52 [extracellular] + pmet_HMR_7496 [Golgi apparatus] → chondroitin sulfate A (GalNAc4S-GlcA) and B (IdoA2S-GalNAc4S), precursor 3 [Golgi apparatus] + H+ [Golgi apparatus] + UDP [Golgi apparatus]. (No1), encoded by CHPF.
- chondroitin sulfate A (GalNAc4S-GlcA) and B (IdoA2S-GalNAc4S), precursor 3 → chondroitin sulfate B (IdoA2S-GalNAc4S), precursor 4 in the Golgi apparatus. HMR_7497, no gene assigned.
- chondroitin sulfate B (IdoA2S-GalNAc4S), precursor 4 + PAPS → pmet_HMR_7509 in the Golgi apparatus. (arm), encoded by CHST12 or CHST14.
- 55.5556 prot_Q9NRB3 [extracellular] + pmet_HMR_7509 [Golgi apparatus] → chondroitin sulfate B (IdoA2S-GalNAc4s), precursor 5 [Golgi apparatus] + H+ [Golgi apparatus] + PAP [Golgi apparatus]. (No1), encoded by CHST12.
- chondroitin sulfate B (IdoA2S-GalNAc4s), precursor 5 + PAPS → pmet_HMR_7510 in the Golgi apparatus. (arm), encoded by DSE or UST.
- pmet_HMR_7510 [Golgi apparatus] + 2.3148e-08 prot_Q9UL01 [extracellular] → chondroitin sulfate B - dermatan sulfate (IdoA2S-GalNAc4S) proteoglycan [Golgi apparatus] + H+ [Golgi apparatus] + PAP [Golgi apparatus]. (No1), encoded by DSE.
- 0.00053419 prot_Q9Y2C2 [extracellular] + pmet_HMR_7510 [Golgi apparatus] → chondroitin sulfate B - dermatan sulfate (IdoA2S-GalNAc4S) proteoglycan [Golgi apparatus] + H+ [Golgi apparatus] + PAP [Golgi apparatus]. (No2), encoded by UST.
- 0.00053419 prot_Q8NCH0 [extracellular] + pmet_HMR_7509 [Golgi apparatus] → chondroitin sulfate B (IdoA2S-GalNAc4s), precursor 5 [Golgi apparatus] + H+ [Golgi apparatus] + PAP [Golgi apparatus]. (No2), encoded by CHST14.
- chondroitin sulfate A (GalNAc4S-GlcA) and B (IdoA2S-GalNAc4S), precursor 3 + PAPS → pmet_HMR_7498 in the Golgi apparatus. (arm), encoded by CHST12 or CHST14.
- 55.5556 prot_Q9NRB3 [extracellular] + pmet_HMR_7498 [Golgi apparatus] → chondroitin sulfate A (GalNAc4S-GlcA) proteoglycan [Golgi apparatus] + H+ [Golgi apparatus] + PAP [Golgi apparatus]. (No1), encoded by CHST12.
- 0.00053419 prot_Q8NCH0 [extracellular] + pmet_HMR_7498 [Golgi apparatus] → chondroitin sulfate A (GalNAc4S-GlcA) proteoglycan [Golgi apparatus] + H+ [Golgi apparatus] + PAP [Golgi apparatus]. (No2), encoded by CHST14.
- 0.002451 prot_Q86X52 [extracellular] + pmet_HMR_7496 [Golgi apparatus] → chondroitin sulfate A (GalNAc4S-GlcA) and B (IdoA2S-GalNAc4S), precursor 3 [Golgi apparatus] + H+ [Golgi apparatus] + UDP [Golgi apparatus]. (No2), encoded by CHSY1.
- 0.00029869 prot_Q8TDX6 [extracellular] + pmet_HMR_7496 [Golgi apparatus] → chondroitin sulfate A (GalNAc4S-GlcA) and B (IdoA2S-GalNAc4S), precursor 3 [Golgi apparatus] + H+ [Golgi apparatus] + UDP [Golgi apparatus]. (No3), encoded by CSGALNACT1.
- 0.00029869 prot_Q8N6G5 [extracellular] + pmet_HMR_7496 [Golgi apparatus] → chondroitin sulfate A (GalNAc4S-GlcA) and B (IdoA2S-GalNAc4S), precursor 3 [Golgi apparatus] + H+ [Golgi apparatus] + UDP [Golgi apparatus]. (No4), encoded by CSGALNACT2.
- 0.002451 prot_Q70JA7 [extracellular] + pmet_HMR_7496 [Golgi apparatus] → chondroitin sulfate A (GalNAc4S-GlcA) and B (IdoA2S-GalNAc4S), precursor 3 [Golgi apparatus] + H+ [Golgi apparatus] + UDP [Golgi apparatus]. (No5), encoded by CHSY3.
- 0.002451 prot_Q8IZ52 [extracellular] + pmet_HMR_7495 [Golgi apparatus] → chondroitin sulfate A (GalNAc4S-GlcA) and B (IdoA2S-GalNAc4S), precursor 2 [Golgi apparatus] + H+ [Golgi apparatus] + UDP [Golgi apparatus]. (No2), encoded by CHPF.
- 0.002451 prot_Q86X52 [extracellular] + pmet_HMR_7495 [Golgi apparatus] → chondroitin sulfate A (GalNAc4S-GlcA) and B (IdoA2S-GalNAc4S), precursor 2 [Golgi apparatus] + H+ [Golgi apparatus] + UDP [Golgi apparatus]. (No3), encoded by CHSY1.
- 0.002451 prot_Q70JA7 [extracellular] + pmet_HMR_7495 [Golgi apparatus] → chondroitin sulfate A (GalNAc4S-GlcA) and B (IdoA2S-GalNAc4S), precursor 2 [Golgi apparatus] + H+ [Golgi apparatus] + UDP [Golgi apparatus]. (No4), encoded by CHSY3.
- pmet_HMR_7491 [Golgi apparatus] + 0.00053419 prot_Q8NCH0 [extracellular] → chondroitin sulfate A (GalNAc4S-GlcA), B (IdoA2S-GalNAc4S), and E (GalNAc4,6diS-GlcA), precursor 1 [Golgi apparatus] + 2 H+ [Golgi apparatus] + 2 PAP [Golgi apparatus]. (No2), encoded by CHST14.
- chondroitin sulfate precursor (GalNAc-GlcA-(Gal)2-Xyl-L-Ser (protein)) + 2 PAPS → pmet_HMR_7519 in the Golgi apparatus. (arm), encoded by CHST3 or CHST7 or CHST15.
- pmet_HMR_7519 [Golgi apparatus] + 1.0769 prot_Q7LGC8 [extracellular] → chondroitin sulfate C (GalNAc6S-GlcA) and D (GlcNAc6S-GlcA2S), precursor 1 [Golgi apparatus] + 2 H+ [Golgi apparatus] + 2 PAP [Golgi apparatus]. (No1), encoded by CHST3.
- chondroitin sulfate C (GalNAc6S-GlcA) and D (GlcNAc6S-GlcA2S), precursor 1 + UDP-glucuronate → pmet_HMR_7520 in the Golgi apparatus. (arm), encoded by CHPF2 or CHPF or CHSY1 or CHSY3.
- 5.0875e-08 prot_Q9P2E5 [extracellular] + pmet_HMR_7520 [Golgi apparatus] → chondroitin sulfate C (GalNAc6S-GlcA), precursor 2 [Golgi apparatus] + H+ [Golgi apparatus] + UDP [Golgi apparatus]. (No1), encoded by CHPF2.
- chondroitin sulfate C (GalNAc6S-GlcA), precursor 2 + UDP-N-acetylglucosamine → pmet_HMR_7521 in the Golgi apparatus. (arm), encoded by CHPF or CHSY1 or CSGALNACT1 or CSGALNACT2 or CHSY3.
- 0.002451 prot_Q8IZ52 [extracellular] + pmet_HMR_7521 [Golgi apparatus] → chondroitin sulfate C (GalNAc6S-GlcA), precursor 3 [Golgi apparatus] + H+ [Golgi apparatus] + UDP [Golgi apparatus]. (No1), encoded by CHPF.
- chondroitin sulfate C (GalNAc6S-GlcA), precursor 3 + PAPS → pmet_HMR_7522 in the Golgi apparatus. (arm), encoded by CHST3 or CHST7 or CHST15.
- 1.0769 prot_Q7LGC8 [extracellular] + pmet_HMR_7522 [Golgi apparatus] → chondroitin sulfate C (GalNAc6S-GlcA) proteoglycan [Golgi apparatus] + H+ [Golgi apparatus] + PAP [Golgi apparatus]. (No1), encoded by CHST3.
- 1.0769 prot_Q9NS84 [extracellular] + pmet_HMR_7522 [Golgi apparatus] → chondroitin sulfate C (GalNAc6S-GlcA) proteoglycan [Golgi apparatus] + H+ [Golgi apparatus] + PAP [Golgi apparatus]. (No2), encoded by CHST7.
- 0.00053419 prot_Q7LFX5 [extracellular] + pmet_HMR_7522 [Golgi apparatus] → chondroitin sulfate C (GalNAc6S-GlcA) proteoglycan [Golgi apparatus] + H+ [Golgi apparatus] + PAP [Golgi apparatus]. (No3), encoded by CHST15.
- 0.002451 prot_Q86X52 [extracellular] + pmet_HMR_7521 [Golgi apparatus] → chondroitin sulfate C (GalNAc6S-GlcA), precursor 3 [Golgi apparatus] + H+ [Golgi apparatus] + UDP [Golgi apparatus]. (No2), encoded by CHSY1.
- 0.00029869 prot_Q8TDX6 [extracellular] + pmet_HMR_7521 [Golgi apparatus] → chondroitin sulfate C (GalNAc6S-GlcA), precursor 3 [Golgi apparatus] + H+ [Golgi apparatus] + UDP [Golgi apparatus]. (No3), encoded by CSGALNACT1.
- 0.00029869 prot_Q8N6G5 [extracellular] + pmet_HMR_7521 [Golgi apparatus] → chondroitin sulfate C (GalNAc6S-GlcA), precursor 3 [Golgi apparatus] + H+ [Golgi apparatus] + UDP [Golgi apparatus]. (No4), encoded by CSGALNACT2.
- 0.002451 prot_Q70JA7 [extracellular] + pmet_HMR_7521 [Golgi apparatus] → chondroitin sulfate C (GalNAc6S-GlcA), precursor 3 [Golgi apparatus] + H+ [Golgi apparatus] + UDP [Golgi apparatus]. (No5), encoded by CHSY3.
- 0.002451 prot_Q8IZ52 [extracellular] + pmet_HMR_7520 [Golgi apparatus] → chondroitin sulfate C (GalNAc6S-GlcA), precursor 2 [Golgi apparatus] + H+ [Golgi apparatus] + UDP [Golgi apparatus]. (No2), encoded by CHPF.
- 0.002451 prot_Q86X52 [extracellular] + pmet_HMR_7520 [Golgi apparatus] → chondroitin sulfate C (GalNAc6S-GlcA), precursor 2 [Golgi apparatus] + H+ [Golgi apparatus] + UDP [Golgi apparatus]. (No3), encoded by CHSY1.
- 0.002451 prot_Q70JA7 [extracellular] + pmet_HMR_7520 [Golgi apparatus] → chondroitin sulfate C (GalNAc6S-GlcA), precursor 2 [Golgi apparatus] + H+ [Golgi apparatus] + UDP [Golgi apparatus]. (No4), encoded by CHSY3.
- chondroitin sulfate C (GalNAc6S-GlcA) and D (GlcNAc6S-GlcA2S), precursor 1 [Golgi apparatus] + PAPS [Golgi apparatus] + 0.00053419 prot_Q9Y2C2 [extracellular] → chondroitin sulfate D (GlcNAc6S-GlcA2S) precursor 2 [Golgi apparatus] + H+ [Golgi apparatus] + PAP [Golgi apparatus]. (No1), encoded by UST.
- chondroitin sulfate D (GlcNAc6S-GlcA2S) precursor 2 + UDP-glucuronate → pmet_HMR_7535 in the Golgi apparatus. (arm), encoded by CHPF2 or CHPF or CHSY1 or CHSY3.
- 5.0875e-08 prot_Q9P2E5 [extracellular] + pmet_HMR_7535 [Golgi apparatus] → chondroitin sulfate D (GlcNAc6S-GlcA2S), precursor 3 [Golgi apparatus] + H+ [Golgi apparatus] + UDP [Golgi apparatus]. (No1), encoded by CHPF2.
- chondroitin sulfate D (GlcNAc6S-GlcA2S), precursor 3 + UDP-N-acetylglucosamine → pmet_HMR_7536 in the Golgi apparatus. (arm), encoded by CHPF or CHSY1 or CSGALNACT1 or CSGALNACT2 or CHSY3.
- 0.002451 prot_Q8IZ52 [extracellular] + pmet_HMR_7536 [Golgi apparatus] → chondroitin sulfate D (GlcNAc6S-GlcA2S), precursor 4 [Golgi apparatus] + H+ [Golgi apparatus] + UDP [Golgi apparatus]. (No1), encoded by CHPF.
- chondroitin sulfate D (GlcNAc6S-GlcA2S), precursor 4 + PAPS → pmet_HMR_7537 in the Golgi apparatus. (arm), encoded by CHST3 or CHST7 or CHST15.
- 1.0769 prot_Q7LGC8 [extracellular] + pmet_HMR_7537 [Golgi apparatus] → chondroitin sulfate D (GlcNAc6S-GlcA2S), precursor 5 [Golgi apparatus] + H+ [Golgi apparatus] + PAP [Golgi apparatus]. (No1), encoded by CHST3.
- chondroitin sulfate D (GlcNAc6S-GlcA2S), precursor 5 [Golgi apparatus] + PAPS [Golgi apparatus] + 0.00053419 prot_Q9Y2C2 [extracellular] → chondroitin sulfate D (GlcNAc6S-GlcA2S) proteoglycan [Golgi apparatus] + H+ [Golgi apparatus] + PAP [Golgi apparatus]. (No1), encoded by UST.
- 1.0769 prot_Q9NS84 [extracellular] + pmet_HMR_7537 [Golgi apparatus] → chondroitin sulfate D (GlcNAc6S-GlcA2S), precursor 5 [Golgi apparatus] + H+ [Golgi apparatus] + PAP [Golgi apparatus]. (No2), encoded by CHST7.
- 0.00053419 prot_Q7LFX5 [extracellular] + pmet_HMR_7537 [Golgi apparatus] → chondroitin sulfate D (GlcNAc6S-GlcA2S), precursor 5 [Golgi apparatus] + H+ [Golgi apparatus] + PAP [Golgi apparatus]. (No3), encoded by CHST15.
- 0.002451 prot_Q86X52 [extracellular] + pmet_HMR_7536 [Golgi apparatus] → chondroitin sulfate D (GlcNAc6S-GlcA2S), precursor 4 [Golgi apparatus] + H+ [Golgi apparatus] + UDP [Golgi apparatus]. (No2), encoded by CHSY1.
- 0.00029869 prot_Q8TDX6 [extracellular] + pmet_HMR_7536 [Golgi apparatus] → chondroitin sulfate D (GlcNAc6S-GlcA2S), precursor 4 [Golgi apparatus] + H+ [Golgi apparatus] + UDP [Golgi apparatus]. (No3), encoded by CSGALNACT1.
- 0.00029869 prot_Q8N6G5 [extracellular] + pmet_HMR_7536 [Golgi apparatus] → chondroitin sulfate D (GlcNAc6S-GlcA2S), precursor 4 [Golgi apparatus] + H+ [Golgi apparatus] + UDP [Golgi apparatus]. (No4), encoded by CSGALNACT2.
- 0.002451 prot_Q70JA7 [extracellular] + pmet_HMR_7536 [Golgi apparatus] → chondroitin sulfate D (GlcNAc6S-GlcA2S), precursor 4 [Golgi apparatus] + H+ [Golgi apparatus] + UDP [Golgi apparatus]. (No5), encoded by CHSY3.
- 0.002451 prot_Q8IZ52 [extracellular] + pmet_HMR_7535 [Golgi apparatus] → chondroitin sulfate D (GlcNAc6S-GlcA2S), precursor 3 [Golgi apparatus] + H+ [Golgi apparatus] + UDP [Golgi apparatus]. (No2), encoded by CHPF.
- 0.002451 prot_Q86X52 [extracellular] + pmet_HMR_7535 [Golgi apparatus] → chondroitin sulfate D (GlcNAc6S-GlcA2S), precursor 3 [Golgi apparatus] + H+ [Golgi apparatus] + UDP [Golgi apparatus]. (No3), encoded by CHSY1.
- 0.002451 prot_Q70JA7 [extracellular] + pmet_HMR_7535 [Golgi apparatus] → chondroitin sulfate D (GlcNAc6S-GlcA2S), precursor 3 [Golgi apparatus] + H+ [Golgi apparatus] + UDP [Golgi apparatus]. (No4), encoded by CHSY3.
- 1.0769 prot_Q9NS84 [extracellular] + pmet_HMR_7519 [Golgi apparatus] → chondroitin sulfate C (GalNAc6S-GlcA) and D (GlcNAc6S-GlcA2S), precursor 1 [Golgi apparatus] + 2 H+ [Golgi apparatus] + 2 PAP [Golgi apparatus]. (No2), encoded by CHST7.
- pmet_HMR_7519 [Golgi apparatus] + 0.00053419 prot_Q7LFX5 [extracellular] → chondroitin sulfate C (GalNAc6S-GlcA) and D (GlcNAc6S-GlcA2S), precursor 1 [Golgi apparatus] + 2 H+ [Golgi apparatus] + 2 PAP [Golgi apparatus]. (No3), encoded by CHST15.
- pmet_HMR_7206 [Golgi apparatus] + 8.0051e-05 prot_Q8N6G5 [extracellular] → chondroitin sulfate precursor (GalNAc-GlcA-(Gal)2-Xyl-L-Ser (protein)) [Golgi apparatus] + H+ [Golgi apparatus] + UDP [Golgi apparatus]. (No2), encoded by CSGALNACT2.
- 3-beta-D-glucuronosyl-3-beta-D-galactosyl-4-beta-D-galactosyl-O-beta-D-xylosylprotein + UDP-N-acetylglucosamine → pmet_HMR_7207 in the Golgi apparatus. (arm), encoded by EXTL3 or EXTL2.
- pmet_HMR_7207 [Golgi apparatus] + 0.00029869 prot_O43909 [extracellular] → H+ [Golgi apparatus] + heparan sulfate, precursor 1 [Golgi apparatus] + UDP [Golgi apparatus]. (No1), encoded by EXTL3.
- heparan sulfate, precursor 1 [Golgi apparatus] + UDP-glucuronate [Golgi apparatus] + 5.0875e-08 prot_Q16394 [extracellular] + 5.0875e-08 prot_Q93063 [extracellular] → H+ [Golgi apparatus] + heparan sulfate, precursor 2 [Golgi apparatus] + UDP [Golgi apparatus]. (No1), encoded by EXT2 and EXT1.
- heparan sulfate, precursor 2 + UDP-N-acetylglucosamine → pmet_HMR_7209 in the Golgi apparatus. (arm), encoded by (EXT2 and EXT1) or EXTL3.
- 0.00029869 prot_Q16394 [extracellular] + 0.00029869 prot_Q93063 [extracellular] + pmet_HMR_7209 [Golgi apparatus] → H+ [Golgi apparatus] + heparan sulfate, precursor 3 [Golgi apparatus] + UDP [Golgi apparatus]. (No1), encoded by EXT2 and EXT1.
- heparan sulfate, precursor 3 [Golgi apparatus] + UDP-glucuronate [Golgi apparatus] + 5.0875e-08 prot_Q16394 [extracellular] + 5.0875e-08 prot_Q93063 [extracellular] → H+ [Golgi apparatus] + heparan sulfate, precursor 4 [Golgi apparatus] + UDP [Golgi apparatus]. (No1), encoded by EXT2 and EXT1.
- heparan sulfate, precursor 4 + UDP-N-acetylglucosamine → pmet_HMR_7211 in the Golgi apparatus. (arm), encoded by (EXT2 and EXT1) or EXTL3.
- 0.00029869 prot_Q16394 [extracellular] + 0.00029869 prot_Q93063 [extracellular] + pmet_HMR_7211 [Golgi apparatus] → H+ [Golgi apparatus] + heparan sulfate, precursor 5 [Golgi apparatus] + UDP [Golgi apparatus]. (No1), encoded by EXT2 and EXT1.
- heparan sulfate, precursor 5 [Golgi apparatus] + UDP-glucuronate [Golgi apparatus] + 5.0875e-08 prot_Q16394 [extracellular] + 5.0875e-08 prot_Q93063 [extracellular] → H+ [Golgi apparatus] + heparan sulfate, precursor 6 [Golgi apparatus] + UDP [Golgi apparatus]. (No1), encoded by EXT2 and EXT1.
- heparan sulfate, precursor 6 + UDP-N-acetylglucosamine → pmet_HMR_7213 in the Golgi apparatus. (arm), encoded by (EXT2 and EXT1) or EXTL3.
- 0.00029869 prot_Q16394 [extracellular] + 0.00029869 prot_Q93063 [extracellular] + pmet_HMR_7213 [Golgi apparatus] → H+ [Golgi apparatus] + heparan sulfate, precursor 7 [Golgi apparatus] + UDP [Golgi apparatus]. (No1), encoded by EXT2 and EXT1.
- heparan sulfate, precursor 7 [Golgi apparatus] + UDP-glucuronate [Golgi apparatus] + 5.0875e-08 prot_Q16394 [extracellular] + 5.0875e-08 prot_Q93063 [extracellular] → H+ [Golgi apparatus] + heparan sulfate, precursor 8 [Golgi apparatus] + UDP [Golgi apparatus]. (No1), encoded by EXT2 and EXT1.
- heparan sulfate, precursor 8 + UDP-N-acetylglucosamine → pmet_HMR_7215 in the Golgi apparatus. (arm), encoded by (EXT2 and EXT1) or EXTL3.
- 0.00029869 prot_Q16394 [extracellular] + 0.00029869 prot_Q93063 [extracellular] + pmet_HMR_7215 [Golgi apparatus] → H+ [Golgi apparatus] + heparan sulfate, precursor 9 [Golgi apparatus] + UDP [Golgi apparatus]. (No1), encoded by EXT2 and EXT1.
- 4 H2O + heparan sulfate, precursor 9 + 4 PAPS → pmet_HMR_7216 in the Golgi apparatus. (arm), encoded by NDST1 or NDST2.
- 8.8113e-05 prot_P52848 [extracellular] + pmet_HMR_7216 [Golgi apparatus] → 4 acetate [Golgi apparatus] + 4 H+ [Golgi apparatus] + heparan sulfate, precursor 10 [Golgi apparatus] + 4 PAP [Golgi apparatus]. (No1), encoded by NDST1.
- heparan sulfate, precursor 10 [Golgi apparatus] + 4.4803e-07 prot_O94923 [extracellular] → heparan sulfate, precursor 11 [Golgi apparatus]. (No1), encoded by GLCE.
- heparan sulfate, precursor 11 [Golgi apparatus] + 2 PAPS [Golgi apparatus] + 0.00053419 prot_Q7LGA3 [extracellular] → 2 H+ [Golgi apparatus] + heparan sulfate, precursor 12 [Golgi apparatus] + 2 PAP [Golgi apparatus]. (No1), encoded by HS2ST1.
- heparan sulfate, precursor 12 [Golgi apparatus] + 3 PAPS [Golgi apparatus] + 0.00053419 prot_O60243 [extracellular] → 3 H+ [Golgi apparatus] + heparan sulfate, precursor 13 [Golgi apparatus] + 3 PAP [Golgi apparatus]. (No1), encoded by HS6ST1.
- heparan sulfate, precursor 13 [Golgi apparatus] + PAPS [Golgi apparatus] + 0.00053419 prot_O14792 [extracellular] → H+ [Golgi apparatus] + heparan sulfate, precursor 14 [Golgi apparatus] + PAP [Golgi apparatus]. (No1), encoded by HS3ST1.
- heparan sulfate, precursor 14 [Golgi apparatus] + PAPS [Golgi apparatus] + 0.00053419 prot_Q9Y278 [extracellular] → H+ [Golgi apparatus] + heparan sulfate, precursor 15 [Golgi apparatus] + PAP [Golgi apparatus]. (No1), encoded by HS3ST2.
- heparan sulfate, precursor 15 + PAPS → pmet_HMR_7222 in the Golgi apparatus. (arm), encoded by HS3ST3B1 or HS3ST3A1.
- pmet_HMR_7222 [Golgi apparatus] + 0.00053419 prot_Q9Y662 [extracellular] → H+ [Golgi apparatus] + heparan sulfate proteoglycan [Golgi apparatus] + PAP [Golgi apparatus]. (No1), encoded by HS3ST3B1.
- heparan sulfate proteoglycan → 3-beta-D-glucuronosyl-3-beta-D-galactosyl-4-beta-D-galactosyl-O-beta-D-xylosylprotein + heparan sulfate in the Golgi apparatus. HMR_10022, no gene assigned.
- pmet_HMR_7222 [Golgi apparatus] + 0.00053419 prot_Q9Y663 [extracellular] → H+ [Golgi apparatus] + heparan sulfate proteoglycan [Golgi apparatus] + PAP [Golgi apparatus]. (No2), encoded by HS3ST3A1.
- 8.8113e-05 prot_P52849 [extracellular] + pmet_HMR_7216 [Golgi apparatus] → 4 acetate [Golgi apparatus] + 4 H+ [Golgi apparatus] + heparan sulfate, precursor 10 [Golgi apparatus] + 4 PAP [Golgi apparatus]. (No2), encoded by NDST2.
- 0.00029869 prot_O43909 [extracellular] + pmet_HMR_7215 [Golgi apparatus] → H+ [Golgi apparatus] + heparan sulfate, precursor 9 [Golgi apparatus] + UDP [Golgi apparatus]. (No2), encoded by EXTL3.
- 0.00029869 prot_O43909 [extracellular] + pmet_HMR_7213 [Golgi apparatus] → H+ [Golgi apparatus] + heparan sulfate, precursor 7 [Golgi apparatus] + UDP [Golgi apparatus]. (No2), encoded by EXTL3.
- 0.00029869 prot_O43909 [extracellular] + pmet_HMR_7211 [Golgi apparatus] → H+ [Golgi apparatus] + heparan sulfate, precursor 5 [Golgi apparatus] + UDP [Golgi apparatus]. (No2), encoded by EXTL3.
- 0.00029869 prot_O43909 [extracellular] + pmet_HMR_7209 [Golgi apparatus] → H+ [Golgi apparatus] + heparan sulfate, precursor 3 [Golgi apparatus] + UDP [Golgi apparatus]. (No2), encoded by EXTL3.
- pmet_HMR_7207 [Golgi apparatus] + 0.00029869 prot_Q9UBQ6 [extracellular] → H+ [Golgi apparatus] + heparan sulfate, precursor 1 [Golgi apparatus] + UDP [Golgi apparatus]. (No2), encoded by EXTL2.